One subsystem of Path2Models BMID000000142438, a genome-scale metabolic model of Streptococcus intermedius (strain JTH08): 10 reactions and 8 genes.
The model assigns no subsystems; reactions are grouped by the KEGG pathway of their KEGG reaction, so a group may be only a fragment of its pathway. Arrows are two-way because the pipeline did not curate directions.

1. ATP:(R)-glycerate 3-phosphotransferase, EC 2.7.1.31
   H(+) + 3-phospho-D-glycerate + ADP <=> D-glycerate + ATP  (intracellular)
   Genes: SCIM_0995

2. UDPglucose:1,2-diacylglycerol 3-D-glucosyltransferase, EC 2.4.1.157
   H(+) + UDP + 3-D-Glucosyl-1,2-diacylglycerol <=> UDP-D-glucose(2-) + 1,2-diacyl-sn-glycerol  (intracellular)
   Genes: SCIM_0673

3. ATP:1,2-diacylglycerol 3-phosphotransferase, EC 2.7.1.107
   H(+) + a 1,2-diacylglycerol-3-phosphate + ADP <=> ATP + 1,2-diacyl-sn-glycerol  (intracellular)
   Genes: SCIM_0926

4. 1,2-diacyl-sn-glycerol 3-phosphate phosphohydrolase, EC 3.1.3.4, 3.1.3.81
   1,2-diacyl-sn-glycerol + phosphate <=> a 1,2-diacylglycerol-3-phosphate + H2O  (intracellular)
   Genes: SCIM_0926

5. acyl-CoA:1-acyl-sn-glycerol-3-phosphate 2-O-acyltransferase, EC 2.3.1.51
   a 1,2-diacylglycerol-3-phosphate + CoA <=> 1-acyl-sn-glycerol 3-phosphate + acyl-CoA  (intracellular)
   Genes: SCIM_0583

6. acyl-CoA:sn-glycerol-3-phosphate 1-O-acyltransferase, EC 2.3.1.15
   CoA + 1-acyl-sn-glycerol 3-phosphate <=> acyl-CoA + sn-glycerol 3-phosphate(2-)  (intracellular)
   Genes: SCIM_0020 or SCIM_0823

7. ATP:glycerol 3-phosphotransferase, EC 2.7.1.30
   H(+) + sn-glycerol 3-phosphate(2-) + ADP <=> ATP + alditol  (intracellular)
   Genes: SCIM_0134

8. glycerol:NAD+ 2-oxidoreductase, EC 1.1.1.1, 1.1.1.14, 1.1.1.287, 1.1.1.6, 1.1.99.22
   H(+) + NADH(2-) + glycerone <=> NAD(+) + alditol  (intracellular)
   Genes: SCIM_0564

9. glycerol:NADP+ 2-oxidoreductase (glycerone-forming), EC 1.1.1.-, 1.1.1.156
   H(+) + glycerone + NADPH <=> NADP(+) + alditol  (intracellular)
   Genes: SCIM_0564

10. sn-glycerol-3-phosphate phosphohydrolase, EC 3.1.3.21
   H2O + sn-glycerol 3-phosphate(2-) <=> alditol + phosphate  (intracellular)
   Genes: SCIM_0134

Genes: SCIM_0995, SCIM_0673, SCIM_0583, SCIM_0020, SCIM_0823, SCIM_0134, SCIM_0564, SCIM_0926

Subsystem: Glycerolipid metabolism